L-phenylalanine biosynthesis I in an organism or community that the file does not name
Subsystem of metaCycRxns (SysBioChalmers/RAVEN), a genome-scale metabolic model of an organism or community that the file does not name. It holds 3 reactions.

- 2-Oxoglutarate + L-Phenylalanine <-> L-Glutamate + Phenylpyruvate. L-Phenylalanine:2-oxoglutarate aminotransferase (EC 2.6.1.1, 2.6.1.57, 2.6.1.27), no gene assigned.
- Prephenate + H+ <-> CO2 + Phenylpyruvate + H2O. Prephenate hydro-lyase (decarboxylating) (EC 4.2.1.51), no gene assigned.
- Chorismate <-> Prephenate. Chorismate pyruvatemutase (EC 5.4.99.5), no gene assigned.